# Chloroalkane and chloroalkene degradation - Bartonella sp. A1379B
KEGG pathway bara00625
Organism: Bartonella sp. A1379B (Prokaryotes > Bacteria > Alphaproteobacteria > Bartonella)
The steps and any description are KEGG's general ones. This genome's genes are matched to them by orthology.
Class: Metabolism > Xenobiotics biodegradation and metabolism

Reactions:
  Chloroacetaldehyde => Chloroacetic acid. Chloroacetaldehyde + NAD+ + H2O <=> Chloroacetic acid + NADH + H+ (R05286, EC 1.2.1.3). Catalysed by aldehyde dehydrogenase (NAD+): BA1379B_001020.
  trans-3-Chloroallyl aldehyde => trans-3-Chloroacrylic acid. trans-3-Chloroallyl aldehyde + H2O <=> trans-3-Chloroacrylic acid + 2 H+ (R05237, EC 1.2.1.3). Catalysed by aldehyde dehydrogenase (NAD+): BA1379B_001020.
  cis-3-Chloroallyl aldehyde => cis-3-Chloroacrylic acid. cis-3-Chloroallyl aldehyde + H2O <=> cis-3-Chloroacrylic acid + 2 H+ (R05238, EC 1.2.1.3). Catalysed by aldehyde dehydrogenase (NAD+): BA1379B_001020.
